One subsystem of Dorea formicigenerans ATCC 27755 (cgj-tang/MAMBO_MCMC_run), a genome-scale metabolic model of Dorea formicigenerans ATCC 27755: 24 reactions and 37 genes.
The model file names no subsystems; reactions are grouped by the subsystem or pathway that their identifiers have in BiGG, VMH, KEGG or MetaCyc, so a group may be only a fragment of its pathway.

reaction | equation | compartment | EC | gene rule | PMID
enolase | D-Glycerate 2-phosphate ⇌ H2O + Phosphoenolpyruvate | cytosol | 4.2.1.11 | 411461.4.peg.2314 | -
pyruvate kinase | ADP + H+ + Phosphoenolpyruvate → ATP + pyruvate | cytosol | 3.4.2.1 | g.1356.peg.580 | -
L-lactate dehydrogenase | (S)-lactate + NAD+ ⇌ H+ + NADH + pyruvate | cytosol | 1.1.1.27 | g.1356.peg.234 or g.1356.peg.234 | -
aldose 1-epimerase (glucose), reversible | beta D-glucose ⇌ D-glucose | cytosol | 5.1.3.3 | g.1356.peg.575 | -
hexokinase (D-glucose:ATP) | ATP + D-glucose → ADP + D-Glucose 6-phosphate + H+ | cytosol | 1.1.1.35 | 411461.4.peg.635 | -
glucose-6-phosphate isomerase | D-Glucose 6-phosphate ⇌ D-Fructose 6-phosphate | cytosol | 5.3.1.9 | 411461.4.peg.2557 | -
beta-D-Glucose 6-phosphate ketol-isomerase | beta-D-glucose 6-phosphate ⇌ D-Fructose 6-phosphate | cytosol | 5.3.1.9 | g.1356.peg.1316 | -
phosphofructokinase | ATP + D-Fructose 6-phosphate → ADP + D-Fructose 1,6-bisphosphate + H+ | cytosol | 2.7.1.11 | 411461.4.peg.1665 or 411461.4.peg.2647 | -
fructose-bisphosphate aldolase | D-Fructose 1,6-bisphosphate ⇌ Dihydroxyacetone phosphate + Glyceraldehyde 3-phosphate | cytosol | 4.1.2.13 | 411461.4.peg.1006 | -
triose-phosphate isomerase | Dihydroxyacetone phosphate ⇌ Glyceraldehyde 3-phosphate | cytosol | 5.3.1.1 | 411461.4.peg.1292 | -
glyceraldehyde-3-phosphate dehydrogenase | Glyceraldehyde 3-phosphate + NAD+ + phosphate ⇌ 3-Phospho-D-glyceroyl phosphate + H+ + NADH | cytosol | 1.2.1.12 | 411461.4.peg.1290 or 411461.4.peg.769 | -
Diphosphoglyceromutase | 3-Phospho-D-glyceroyl phosphate ⇌ 2,3-bisphosphonato-D-glycerate(5-) + H+ | cytosol | 5.4.2.1 | g.1356.peg.2312 | -
phosphoglycerate kinase | 3-Phospho-D-glycerate + ATP ⇌ 3-Phospho-D-glyceroyl phosphate + ADP | cytosol | 2.7.2.3 | 411461.4.peg.1291 | -
fructose-bisphosphatase | D-Fructose 1,6-bisphosphate + H2O → D-Fructose 6-phosphate + phosphate | cytosol | 3.1.3.11 | 411461.4.peg.2730 or 411461.4.peg.626 | -
Pyrophosphate--fructose 6-phosphate 1-phosphotransferase, beta subunit (EC 2.7.1.90) | D-Fructose 6-phosphate + Diphosphate → D-Fructose 1,6-bisphosphate + H+ + phosphate | cytosol | - | 411461.4.peg.1890 | -
glycine-cleavage complex | Dihydrolipolprotein + NAD+ → H+ + Lipoylprotein + NADH | cytosol | 1.8.1.4 | g.1356.peg.1054 or (g.1356.peg.1590 and Unknown) or ((g.1356.peg.1681 or g.1356.peg.1534) and (g.1356.peg.1333 or g.1356.peg.1988) and g.1356.peg.1590) | -
glycogen synthase (ADPGlc) | ADP alpha-D-glucoside(2-) → ADP + Glycogen + H+ | cytosol | 2.4.1.21 | g.1356.peg.2634 or g.1356.peg.2672 | -
glycogen phosphorylase | Glycogen + phosphate → D-Glucose 1-phosphate | cytosol | - | g.1356.peg.1396 or g.1356.peg.393 | -
glucose-1-phosphate adenylyltransferase | ATP + D-Glucose 1-phosphate + H+ → ADP alpha-D-glucoside(2-) + Diphosphate | cytosol | 2.7.7.27 | (g.1356.peg.1190 or g.1356.peg.2121 or g.1356.peg.1018) and g.1356.peg.2165 | -
ATPD-glucose 6-phosphotransferase | ATP + beta D-glucose → ADP + beta-D-glucose 6-phosphate + H+ | cytosol | 2.7.1.1 | g.1356.peg.2530 | -
pyruvate dehydrogenase (dihydrolipoamide dehydrogenase) | dihydrolipoamide + NAD+ → H+ + lipoamide + NADH | cytosol | 1.8.1.4 | g.1356.peg.1054 | -
Phosphoenolpyruvate carboxykinase (GTP) | GTP + Oxaloacetate → CO2 + GDP + Phosphoenolpyruvate | cytosol | 4.1.1.32 | g.1356.peg.1638 | -
phosphoglycerate mutase | D-Glycerate 2-phosphate ⇌ 3-Phospho-D-glycerate | cytosol | 5.4.2.1 | 411461.4.peg.1294 | -
D-Glyceraldehyde:NAD+ oxidoreductase Glycerolipid metabolism EC:1.2.1.3 | D-Glyceraldehyde + H2O + NAD+ ⇌ D-glycerate + 2 H+ + NADH | cytosol | 1.2.1.3 | g.1356.peg.2897 | -

Genes: g.1356.peg.2312, 411461.4.peg.2314, 411461.4.peg.1006, 411461.4.peg.2730, 411461.4.peg.626, g.1356.peg.1316, g.1356.peg.575, 411461.4.peg.1290, 411461.4.peg.769, g.1356.peg.1054, g.1356.peg.1590, Unknown, g.1356.peg.1681, g.1356.peg.1534, g.1356.peg.1333, g.1356.peg.1988, g.1356.peg.1396, g.1356.peg.393, g.1356.peg.2634, g.1356.peg.2672, g.1356.peg.1190, g.1356.peg.2121, g.1356.peg.1018, g.1356.peg.2165, 411461.4.peg.635, g.1356.peg.2530, g.1356.peg.234, g.1356.peg.1638, 411461.4.peg.1665, 411461.4.peg.2647, 411461.4.peg.1890, 411461.4.peg.2557, 411461.4.peg.1291, 411461.4.peg.1294, g.1356.peg.580, 411461.4.peg.1292, g.1356.peg.2897

Subsystem: Glycolysis / Gluconeogenesis